One subsystem of SRR9205810.asm1 (Gibbons-Lab/2021_microbiome_course_data), a genome-scale metabolic model of an organism or community that the file does not name: 4 reactions and 5 genes.
The model file names no subsystems; reactions are grouped by the subsystem or pathway that their identifiers have in BiGG, VMH, KEGG or MetaCyc, so a group may be only a fragment of its pathway.

1. L Alaninylglutamate  LalaLglu  transport via ABC system  periplasm
   L-alanine-L-glutamate [periplasm] + ATP [cytosol] + H2O [cytosol] → L-alanine-L-glutamate [cytosol] + ADP [cytosol] + H+ [cytosol] + Phosphate [cytosol]
   Genes: k141_75_64

2. Carnosine transport via ABC system  periplasm
   ATP [cytosol] + L-Carnosine [periplasm] + H2O [cytosol] → ADP [cytosol] + L-Carnosine [cytosol] + H+ [cytosol] + Phosphate [cytosol]
   Genes: k141_75_64

3. Phenylacetaldehyde transport via ABC system  periplasm
   ATP [cytosol] + H2O [cytosol] + Phenylacetaldehyde [periplasm] → ADP [cytosol] + H+ [cytosol] + Phenylacetaldehyde [cytosol] + Phosphate [cytosol]
   Genes: k141_56_154

4. Urea transport via ABC system (periplasm)
   ATP [cytosol] + H2O [cytosol] + Urea [periplasm] → ADP [cytosol] + H+ [cytosol] + Phosphate [cytosol] + Urea [cytosol]
   Genes: (k141_33_88 and k141_41_226) or (k141_41_226 and k141_56_75)

Subsystem: Transport, ABC system